Degradation of aromatic compounds - Staphylococcus aureus 502A
KEGG pathway saud01220
Organism: Staphylococcus aureus 502A (Prokaryotes > Bacteria > Bacilli > Staphylococcus)
Derived from the reference map by orthology, which does not show that the pathway is active here.
Class: Pathway map

Reactions:
Catechol => 2-Hydroxymuconate semialdehyde. Catechol + Oxygen <=> 2-Hydroxymuconate semialdehyde (R00816, EC 1.13.11.2). Catalysed by catechol 2,3-dioxygenase: CH52_06390, CH52_13115.
2-Hydroxymuconate <=> gamma-Oxalocrotonate (R03966, EC 5.3.2.6). Catalysed by 4-oxalocrotonate tautomerase: CH52_12250.
Acetaldehyde => Acetyl-CoA. Acetaldehyde + CoA + NAD+ <=> Acetyl-CoA + NADH + H+ (R00228, EC 1.2.1.10). Catalysed by acetaldehyde dehydrogenase / alcohol dehydrogenase: CH52_04985.
4-Methylcatechol => 2-Hydroxy-5-methyl-cis,cis-muconic semialdehyde. 4-Methylcatechol + Oxygen <=> 2-Hydroxy-5-methyl-cis,cis-muconic semialdehyde (R05295, EC 1.13.11.2). Catalysed by catechol 2,3-dioxygenase: CH52_06390, CH52_13115.
2-Hydroxy-5-methyl-cis,cis-muconate <=> 2-Oxo-5-methyl-cis-muconate (R05389, EC 5.3.2.6). Catalysed by 4-oxalocrotonate tautomerase: CH52_12250.
2,3-Dihydroxytoluene => 2-Hydroxy-6-keto-2,4-heptadienoate. 2,3-Dihydroxytoluene + Oxygen <=> 2-Hydroxy-6-keto-2,4-heptadienoate (R04089, EC 1.13.11.2). Catalysed by catechol 2,3-dioxygenase: CH52_06390, CH52_13115.
3-Vinylcatechol => 2-Hydroxy-6-oxoocta-2,4,7-trienoate. 3-Vinylcatechol + Oxygen <=> 2-Hydroxy-6-oxoocta-2,4,7-trienoate (R05404, EC 1.13.11.2). Catalysed by catechol 2,3-dioxygenase: CH52_06390, CH52_13115.
1-Hydroxymethylnaphthalene => 1-Naphthaldehyde. 1-Hydroxymethylnaphthalene + NAD+ <=> 1-Naphthaldehyde + NADH + H+ (R06917, EC 1.1.1.1). Catalysed by acetaldehyde dehydrogenase / alcohol dehydrogenase: CH52_04985; alcohol dehydrogenase, propanol-preferring: adhP (CH52_02735).
(2-Naphthyl)methanol => 2-Naphthaldehyde. (2-Naphthyl)methanol + NAD+ <=> 2-Naphthaldehyde + NADH + H+ (R06927, EC 1.1.1.1). Catalysed by acetaldehyde dehydrogenase / alcohol dehydrogenase: CH52_04985; alcohol dehydrogenase, propanol-preferring: adhP.
